Path2Models BMID000000141020: Styrene degradation
Organism: Clostridium clariflavum (strain DSM 19732 / NBRC 101661 / EBR45)
1 reaction.
The model assigns no subsystems; reactions are grouped by the KEGG pathway of their KEGG reaction, so a group may be only a fragment of its pathway. Arrows are two-way because the pipeline did not curate directions.

- H2O + phenylacetaldehyde + NAD(+) <-> 2 H(+) + NADH(2-) + phenylacetate in the intracellular. Phenylacetaldehyde:NAD+ oxidoreductase (EC 1.2.1.39, 1.2.1.5), no gene assigned. KEGG R02536.